Pathway: Metabolic pathways - Chryseobacterium sp. PCH239 (part 1 of 6)
KEGG pathway chrh01100
Organism: Chryseobacterium sp. PCH239 (Prokaryotes > Bacteria > Bacteroidota > Chryseobacterium)
The steps and any description are KEGG's general ones. This genome's genes are matched to them by orthology.
Class: Pathway map

## Fatty acid biosynthesis, elongation (module M00083, complete in this genome)
Step 1: Acetyl-[acyl-carrier protein] + Malonyl-[acyl-carrier protein] <=> Acetoacetyl-[acp]. Acetyl-[acyl-carrier protein] + Malonyl-[acyl-carrier protein] <=> Acetoacetyl-[acp] + CO2 + Acyl-carrier protein (R04355, EC 2.3.1.179, 2.3.1.41). Catalysed by 3-oxoacyl-[acyl-carrier-protein] synthase I: KBP46_16820; 3-oxoacyl-[acyl-carrier-protein] synthase II: fabF (KBP46_13810), KBP46_16895, fabF (KBP46_17875).
Step 2: Acetoacetyl-[acp] <=> (3R)-3-Hydroxybutanoyl-[acyl-carrier protein]. (3R)-3-Hydroxybutanoyl-[acyl-carrier protein] + NADP+ <=> Acetoacetyl-[acp] + NADPH + H+ (R04533, EC 1.1.1.100). Catalysed by 3-oxoacyl-[acyl-carrier protein] reductase: KBP46_05920, fabG (KBP46_15050), fabG (KBP46_16815), KBP46_23255, KBP46_23260.
Step 3: (3R)-3-Hydroxybutanoyl-[acyl-carrier protein] <=> But-2-enoyl-[acyl-carrier protein]. (3R)-3-Hydroxybutanoyl-[acyl-carrier protein] <=> But-2-enoyl-[acyl-carrier protein] + H2O (R04428, EC 4.2.1.59). Catalysed by 3-hydroxyacyl-[acyl-carrier-protein] dehydratase: KBP46_16865; UDP-3-O-[3-hydroxymyristoyl] N-acetylglucosamine deacetylase / 3-hydroxyacyl-[acyl-carrier-protein] dehydratase: KBP46_20160.
Step 4: But-2-enoyl-[acyl-carrier protein] <=> Butyryl-[acp]. Butyryl-[acp] + NAD+ <=> But-2-enoyl-[acyl-carrier protein] + NADH + H+ (R04429, EC 1.3.1.9). Catalysed by enoyl-[acyl-carrier protein] reductase I: KBP46_05130; enoyl-[acyl-carrier protein] reductase II: KBP46_08355. Alternatively: Butyryl-[acp] + NADP+ <=> But-2-enoyl-[acyl-carrier protein] + NADPH + H+ (R04430, EC 1.3.1.10). Catalysed by enoyl-[acyl-carrier protein] reductase I: KBP46_05130.
Step 5: Butyryl-[acp] + Malonyl-[acyl-carrier protein] <=> 3-Oxohexanoyl-[acp]. Butyryl-[acp] + Malonyl-[acyl-carrier protein] <=> 3-Oxohexanoyl-[acp] + CO2 + Acyl-carrier protein (R04952, EC 2.3.1.179, 2.3.1.41). Catalysed by 3-oxoacyl-[acyl-carrier-protein] synthase I: KBP46_16820; 3-oxoacyl-[acyl-carrier-protein] synthase II: fabF, KBP46_16895.
Step 6: 3-Oxohexanoyl-[acp] <=> (3R)-3-Hydroxyhexanoyl-[acyl-carrier protein]. (3R)-3-Hydroxyhexanoyl-[acyl-carrier protein] + NADP+ <=> 3-Oxohexanoyl-[acp] + NADPH + H+ (R04953, EC 1.1.1.100). Catalysed by 3-oxoacyl-[acyl-carrier protein] reductase: KBP46_05920, fabG, KBP46_23255, KBP46_23260.
Step 7: (3R)-3-Hydroxyhexanoyl-[acyl-carrier protein] <=> trans-Hex-2-enoyl-[acp]. (3R)-3-Hydroxyhexanoyl-[acyl-carrier protein] <=> trans-Hex-2-enoyl-[acp] + H2O (R04954, EC 4.2.1.59). Catalysed by 3-hydroxyacyl-[acyl-carrier-protein] dehydratase: KBP46_16865; UDP-3-O-[3-hydroxymyristoyl] N-acetylglucosamine deacetylase / 3-hydroxyacyl-[acyl-carrier-protein] dehydratase: KBP46_20160.
Step 8: trans-Hex-2-enoyl-[acp] <=> Hexanoyl-[acp]. Hexanoyl-[acp] + NAD+ <=> trans-Hex-2-enoyl-[acp] + NADH + H+ (R04955, EC 1.3.1.9). Catalysed by enoyl-[acyl-carrier protein] reductase I: KBP46_05130; enoyl-[acyl-carrier protein] reductase II: KBP46_08355. Alternatively: Hexanoyl-[acp] + NADP+ <=> trans-Hex-2-enoyl-[acp] + NADPH + H+ (R04956, EC 1.3.1.10). Catalysed by enoyl-[acyl-carrier protein] reductase I: KBP46_05130.
Step 9: Hexanoyl-[acp] + Malonyl-[acyl-carrier protein] <=> 3-Oxooctanoyl-[acp]. Hexanoyl-[acp] + Malonyl-[acyl-carrier protein] <=> 3-Oxooctanoyl-[acp] + CO2 + Acyl-carrier protein (R04957, EC 2.3.1.179, 2.3.1.41). Catalysed by 3-oxoacyl-[acyl-carrier-protein] synthase I: KBP46_16820; 3-oxoacyl-[acyl-carrier-protein] synthase II: fabF, KBP46_16895.
Step 10: 3-Oxooctanoyl-[acp] <=> (3R)-3-Hydroxyoctanoyl-[acyl-carrier protein]. (3R)-3-Hydroxyoctanoyl-[acyl-carrier protein] + NADP+ <=> 3-Oxooctanoyl-[acp] + NADPH + H+ (R04536, EC 1.1.1.100). Catalysed by 3-oxoacyl-[acyl-carrier protein] reductase: KBP46_05920, fabG, KBP46_23255, KBP46_23260.
Step 11: (3R)-3-Hydroxyoctanoyl-[acyl-carrier protein] <=> trans-Oct-2-enoyl-[acp]. (3R)-3-Hydroxyoctanoyl-[acyl-carrier protein] <=> trans-Oct-2-enoyl-[acp] + H2O (R04537, EC 4.2.1.59). Catalysed by 3-hydroxyacyl-[acyl-carrier-protein] dehydratase: KBP46_16865; UDP-3-O-[3-hydroxymyristoyl] N-acetylglucosamine deacetylase / 3-hydroxyacyl-[acyl-carrier-protein] dehydratase: KBP46_20160.
Step 12: trans-Oct-2-enoyl-[acp] <=> Octanoyl-[acp]. Octanoyl-[acp] + NAD+ <=> trans-Oct-2-enoyl-[acp] + NADH + H+ (R04958, EC 1.3.1.9). Catalysed by enoyl-[acyl-carrier protein] reductase I: KBP46_05130; enoyl-[acyl-carrier protein] reductase II: KBP46_08355. Alternatively: Octanoyl-[acp] + NADP+ <=> trans-Oct-2-enoyl-[acp] + NADPH + H+ (R04959, EC 1.3.1.10). Catalysed by enoyl-[acyl-carrier protein] reductase I: KBP46_05130.
Step 13: Octanoyl-[acp] + Malonyl-[acyl-carrier protein] <=> 3-Oxodecanoyl-[acp]. Octanoyl-[acp] + Malonyl-[acyl-carrier protein] <=> 3-Oxodecanoyl-[acp] + CO2 + Acyl-carrier protein (R04960, EC 2.3.1.179, 2.3.1.41). Catalysed by 3-oxoacyl-[acyl-carrier-protein] synthase I: KBP46_16820; 3-oxoacyl-[acyl-carrier-protein] synthase II: fabF, KBP46_16895.
Step 14: 3-Oxodecanoyl-[acp] <=> (3R)-3-Hydroxydecanoyl-[acyl-carrier protein]. (3R)-3-Hydroxydecanoyl-[acyl-carrier protein] + NADP+ <=> 3-Oxodecanoyl-[acp] + NADPH (R04534, EC 1.1.1.100). Catalysed by 3-oxoacyl-[acyl-carrier protein] reductase: KBP46_05920, fabG, KBP46_23255, KBP46_23260.
Step 15: (3R)-3-Hydroxydecanoyl-[acyl-carrier protein] <=> trans-Dec-2-enoyl-[acp]. (3R)-3-Hydroxydecanoyl-[acyl-carrier protein] <=> trans-Dec-2-enoyl-[acp] + H2O (R04535, EC 4.2.1.59). Catalysed by 3-hydroxyacyl-[acyl-carrier-protein] dehydratase: KBP46_16865; UDP-3-O-[3-hydroxymyristoyl] N-acetylglucosamine deacetylase / 3-hydroxyacyl-[acyl-carrier-protein] dehydratase: KBP46_20160.
Step 16: trans-Dec-2-enoyl-[acp] <=> Decanoyl-[acp]. Decanoyl-[acp] + NAD+ <=> trans-Dec-2-enoyl-[acp] + NADH + H+ (R04961, EC 1.3.1.9). Catalysed by enoyl-[acyl-carrier protein] reductase I: KBP46_05130; enoyl-[acyl-carrier protein] reductase II: KBP46_08355. Alternatively: Decanoyl-[acp] + NADP+ <=> trans-Dec-2-enoyl-[acp] + NADPH + H+ (R04962, EC 1.3.1.10). Catalysed by enoyl-[acyl-carrier protein] reductase I: KBP46_05130.
Step 17: Decanoyl-[acp] + Malonyl-[acyl-carrier protein] <=> 3-Oxododecanoyl-[acp]. Decanoyl-[acp] + Malonyl-[acyl-carrier protein] <=> 3-Oxododecanoyl-[acp] + CO2 + Acyl-carrier protein (R04963, EC 2.3.1.179, 2.3.1.41). Catalysed by 3-oxoacyl-[acyl-carrier-protein] synthase I: KBP46_16820; 3-oxoacyl-[acyl-carrier-protein] synthase II: fabF, KBP46_16895.
Step 18: 3-Oxododecanoyl-[acp] <=> (3R)-3-Hydroxydodecanoyl-[acyl-carrier protein]. (3R)-3-Hydroxydodecanoyl-[acyl-carrier protein] + NADP+ <=> 3-Oxododecanoyl-[acp] + NADPH + H+ (R04964, EC 1.1.1.100). Catalysed by 3-oxoacyl-[acyl-carrier protein] reductase: KBP46_05920, fabG, KBP46_23255, KBP46_23260.
Step 19: (3R)-3-Hydroxydodecanoyl-[acyl-carrier protein] <=> trans-Dodec-2-enoyl-[acp]. (3R)-3-Hydroxydodecanoyl-[acyl-carrier protein] <=> trans-Dodec-2-enoyl-[acp] + H2O (R04965, EC 4.2.1.59). Catalysed by 3-hydroxyacyl-[acyl-carrier-protein] dehydratase: KBP46_16865; UDP-3-O-[3-hydroxymyristoyl] N-acetylglucosamine deacetylase / 3-hydroxyacyl-[acyl-carrier-protein] dehydratase: KBP46_20160.
Step 20: trans-Dodec-2-enoyl-[acp] <=> Dodecanoyl-[acyl-carrier protein]. Dodecanoyl-[acyl-carrier protein] + NAD+ <=> trans-Dodec-2-enoyl-[acp] + NADH + H+ (R04724, EC 1.3.1.9). Catalysed by enoyl-[acyl-carrier protein] reductase I: KBP46_05130; enoyl-[acyl-carrier protein] reductase II: KBP46_08355. Alternatively: Dodecanoyl-[acyl-carrier protein] + NADP+ <=> trans-Dodec-2-enoyl-[acp] + NADPH + H+ (R04725, EC 1.3.1.10). Catalysed by enoyl-[acyl-carrier protein] reductase I: KBP46_05130.
Step 21: Dodecanoyl-[acyl-carrier protein] + Malonyl-[acyl-carrier protein] <=> 3-Oxotetradecanoyl-[acp]. Dodecanoyl-[acyl-carrier protein] + Malonyl-[acyl-carrier protein] <=> 3-Oxotetradecanoyl-[acp] + CO2 + Acyl-carrier protein (R04726, EC 2.3.1.179, 2.3.1.41). Catalysed by 3-oxoacyl-[acyl-carrier-protein] synthase I: KBP46_16820; 3-oxoacyl-[acyl-carrier-protein] synthase II: fabF, KBP46_16895.
Step 22: 3-Oxotetradecanoyl-[acp] <=> (3R)-3-Hydroxytetradecanoyl-[acyl-carrier protein]. (3R)-3-Hydroxytetradecanoyl-[acyl-carrier protein] + NADP+ <=> 3-Oxotetradecanoyl-[acp] + NADPH + H+ (R04566, EC 1.1.1.100). Catalysed by 3-oxoacyl-[acyl-carrier protein] reductase: KBP46_05920, fabG, KBP46_23255, KBP46_23260.
Step 23: (3R)-3-Hydroxytetradecanoyl-[acyl-carrier protein] <=> trans-Tetradec-2-enoyl-[acp]. (3R)-3-Hydroxytetradecanoyl-[acyl-carrier protein] <=> trans-Tetradec-2-enoyl-[acp] + H2O (R04568, EC 4.2.1.59). Catalysed by 3-hydroxyacyl-[acyl-carrier-protein] dehydratase: KBP46_16865; UDP-3-O-[3-hydroxymyristoyl] N-acetylglucosamine deacetylase / 3-hydroxyacyl-[acyl-carrier-protein] dehydratase: KBP46_20160.
Step 24: trans-Tetradec-2-enoyl-[acp] <=> Tetradecanoyl-[acp]. Tetradecanoyl-[acp] + NAD+ <=> trans-Tetradec-2-enoyl-[acp] + NADH + H+ (R04966, EC 1.3.1.9). Catalysed by enoyl-[acyl-carrier protein] reductase I: KBP46_05130; enoyl-[acyl-carrier protein] reductase II: KBP46_08355. Alternatively: Tetradecanoyl-[acp] + NADP+ <=> trans-Tetradec-2-enoyl-[acp] + NADPH + H+ (R04967, EC 1.3.1.10). Catalysed by enoyl-[acyl-carrier protein] reductase I: KBP46_05130.
Step 25: Tetradecanoyl-[acp] + Malonyl-[acyl-carrier protein] <=> 3-Oxohexadecanoyl-[acp]. Tetradecanoyl-[acp] + Malonyl-[acyl-carrier protein] <=> 3-Oxohexadecanoyl-[acp] + CO2 + Acyl-carrier protein (R04968, EC 2.3.1.179, 2.3.1.41). Catalysed by 3-oxoacyl-[acyl-carrier-protein] synthase I: KBP46_16820; 3-oxoacyl-[acyl-carrier-protein] synthase II: fabF, KBP46_16895.
Step 26: 3-Oxohexadecanoyl-[acp] <=> (3R)-3-Hydroxypalmitoyl-[acyl-carrier protein]. (3R)-3-Hydroxypalmitoyl-[acyl-carrier protein] + NADP+ <=> 3-Oxohexadecanoyl-[acp] + NADPH + H+ (R04543, EC 1.1.1.100). Catalysed by 3-oxoacyl-[acyl-carrier protein] reductase: KBP46_05920, fabG, KBP46_23255, KBP46_23260.
Step 27: (3R)-3-Hydroxypalmitoyl-[acyl-carrier protein] <=> trans-Hexadec-2-enoyl-[acp]. (3R)-3-Hydroxypalmitoyl-[acyl-carrier protein] <=> trans-Hexadec-2-enoyl-[acp] + H2O (R04544, EC 4.2.1.59). Catalysed by 3-hydroxyacyl-[acyl-carrier-protein] dehydratase: KBP46_16865; UDP-3-O-[3-hydroxymyristoyl] N-acetylglucosamine deacetylase / 3-hydroxyacyl-[acyl-carrier-protein] dehydratase: KBP46_20160.
Step 28: trans-Hexadec-2-enoyl-[acp] <=> Hexadecanoyl-[acp]. Hexadecanoyl-[acp] + NAD+ <=> trans-Hexadec-2-enoyl-[acp] + NADH + H+ (R04969, EC 1.3.1.9). Catalysed by enoyl-[acyl-carrier protein] reductase I: KBP46_05130; enoyl-[acyl-carrier protein] reductase II: KBP46_08355. Alternatively: Hexadecanoyl-[acp] + NADP+ <=> trans-Hexadec-2-enoyl-[acp] + NADPH + H+ (R04970, EC 1.3.1.10). Catalysed by enoyl-[acyl-carrier protein] reductase I: KBP46_05130.

## Citrate cycle (TCA cycle, Krebs cycle) (module M00009, complete in this genome)
Step 1: Acetyl-CoA + Oxaloacetate <=> Citrate. Citrate + CoA <=> Acetyl-CoA + H2O + Oxaloacetate (R00351, EC 2.3.3.1). Catalysed by citrate synthase: KBP46_12445.
Step 2: Citrate <=> Isocitrate. Citrate <=> cis-Aconitate + H2O (R01325, EC 4.2.1.3). Catalysed by aconitate hydratase 2 / 2-methylisocitrate dehydratase: KBP46_16640; aconitate hydratase A / 2-methylisocitrate dehydratase: KBP46_16635. Then: Isocitrate <=> cis-Aconitate + H2O (R01900, EC 4.2.1.3). Catalysed by aconitate hydratase 2 / 2-methylisocitrate dehydratase: KBP46_16640; aconitate hydratase A / 2-methylisocitrate dehydratase: KBP46_16635. Alternatively: Citrate <=> Isocitrate (R01324, EC 4.2.1.3). Catalysed by aconitate hydratase 2 / 2-methylisocitrate dehydratase: KBP46_16640; aconitate hydratase A / 2-methylisocitrate dehydratase: KBP46_16635.
Step 3: Isocitrate <=> 2-Oxoglutarate. Isocitrate + NADP+ <=> Oxalosuccinate + NADPH + H+ (R01899, EC 1.1.1.42). Catalysed by isocitrate dehydrogenase: KBP46_00620. Then: Oxalosuccinate <=> 2-Oxoglutarate + CO2 (R00268, EC 1.1.1.42). Catalysed by isocitrate dehydrogenase: KBP46_00620. Alternatively: Isocitrate + NADP+ <=> 2-Oxoglutarate + CO2 + NADPH + H+ (R00267, EC 1.1.1.42). Catalysed by isocitrate dehydrogenase: KBP46_00620.
Step 4: 2-Oxoglutarate + Enzyme N6-(lipoyl)lysine => [Dihydrolipoyllysine-residue succinyltransferase] S-succinyldihydrolipoyllysine. 2-Oxoglutarate + Thiamin diphosphate <=> 3-Carboxy-1-hydroxypropyl-ThPP + CO2 (R00621, EC 1.2.4.2). Catalysed by 2-oxoglutarate dehydrogenase E1 component: KBP46_01915. Then: 3-Carboxy-1-hydroxypropyl-ThPP + Enzyme N6-(lipoyl)lysine <=> [Dihydrolipoyllysine-residue succinyltransferase] S-succinyldihydrolipoyllysine + Thiamin diphosphate (R03316, EC 1.2.4.2). Catalysed by 2-oxoglutarate dehydrogenase E1 component: KBP46_01915. Alternatively: 2-Oxoglutarate + Enzyme N6-(lipoyl)lysine <=> [Dihydrolipoyllysine-residue succinyltransferase] S-succinyldihydrolipoyllysine + CO2 (R01700, EC 1.2.4.2). Catalysed by 2-oxoglutarate dehydrogenase E1 component: KBP46_01915.
Step 5: [Dihydrolipoyllysine-residue succinyltransferase] S-succinyldihydrolipoyllysine => Succinyl-CoA + Enzyme N6-(dihydrolipoyl)lysine. Succinyl-CoA + Enzyme N6-(dihydrolipoyl)lysine <=> CoA + [Dihydrolipoyllysine-residue succinyltransferase] S-succinyldihydrolipoyllysine (R02570, EC 2.3.1.61). Catalysed by 2-oxoglutarate dehydrogenase E2 component (dihydrolipoamide succinyltransferase): odhB (KBP46_01920), KBP46_02010.
Step 6: Enzyme N6-(dihydrolipoyl)lysine <=> Enzyme N6-(lipoyl)lysine. Enzyme N6-(dihydrolipoyl)lysine + NAD+ <=> Enzyme N6-(lipoyl)lysine + NADH + H+ (R07618, EC 1.8.1.4). Catalysed by dihydrolipoyl dehydrogenase: lpdA (KBP46_01645), lpdA (KBP46_06605), lpdA (KBP46_22690).
Step 7: Succinyl-CoA <=> Succinate. ATP + Succinate + CoA <=> ADP + Orthophosphate + Succinyl-CoA (R00405, EC 6.2.1.5). Catalysed by succinyl-CoA synthetase alpha subunit: sucD (KBP46_20180); succinyl-CoA synthetase beta subunit: sucC (KBP46_18740). Alternatively: Succinyl-CoA + Acetate <=> Acetyl-CoA + Succinate (R10343, EC 2.8.3.18). Catalysed by succinyl-CoA:acetate CoA-transferase: KBP46_09480.
Step 8: Succinate <=> Fumarate. Quinone + Succinate <=> Hydroquinone + Fumarate (R02164, EC 1.3.5.1). Catalysed by succinate dehydrogenase flavoprotein subunit: KBP46_17785, KBP46_20520; succinate dehydrogenase iron-sulfur subunit: KBP46_17790, KBP46_20515; succinate dehydrogenase cytochrome b subunit: KBP46_17780, KBP46_20525.
Step 9: Fumarate <=> (S)-Malate. (S)-Malate <=> Fumarate + H2O (R01082, EC 4.2.1.2). Catalysed by fumarate hydratase, class I: KBP46_16250; fumarate hydratase, class II: fumC (KBP46_16245).
Step 10: (S)-Malate <=> Oxaloacetate. (S)-Malate + NAD+ <=> Oxaloacetate + NADH + H+ (R00342, EC 1.1.1.37). Catalysed by malate dehydrogenase: KBP46_20555. Alternatively: (S)-Malate + Quinone <=> Oxaloacetate + Hydroquinone (R00361, EC 1.1.5.4). Catalysed by malate dehydrogenase (quinone): mqo (KBP46_10595).

## Tetrahydrofolate biosynthesis, GTP => THF (module M00126, complete in this genome)
Step 1: GTP <=> Formamidopyrimidine nucleoside triphosphate. GTP + H2O <=> Formamidopyrimidine nucleoside triphosphate (R00428, EC 3.5.4.16). Catalysed by GTP cyclohydrolase IA: folE (KBP46_12195).
Step 2: Formamidopyrimidine nucleoside triphosphate <=> 2,5-Diaminopyrimidine nucleoside triphosphate. Formamidopyrimidine nucleoside triphosphate + H2O <=> 2,5-Diaminopyrimidine nucleoside triphosphate + Formate (R05046, EC 3.5.4.16). Catalysed by GTP cyclohydrolase IA: folE.
Step 3: 2,5-Diaminopyrimidine nucleoside triphosphate <=> 2,5-Diamino-6-(5'-triphosphoryl-3',4'-trihydroxy-2'-oxopentyl)-amino-4-oxopyrimidine (R05048, EC 3.5.4.16). Catalysed by GTP cyclohydrolase IA: folE.
Step 4: 2,5-Diamino-6-(5'-triphosphoryl-3',4'-trihydroxy-2'-oxopentyl)-amino-4-oxopyrimidine <=> 7,8-Dihydroneopterin 3'-triphosphate. 7,8-Dihydroneopterin 3'-triphosphate + H2O <=> 2,5-Diamino-6-(5'-triphosphoryl-3',4'-trihydroxy-2'-oxopentyl)-amino-4-oxopyrimidine (R04639, EC 3.5.4.16). Catalysed by GTP cyclohydrolase IA: folE.
Step 5: 7,8-Dihydroneopterin 3'-triphosphate <=> Dihydroneopterin phosphate. Reaction R04638. No gene is listed for this step.
Step 6: Dihydroneopterin phosphate <=> 7,8-Dihydroneopterin. Reaction R04621. No gene is listed for this step.
Alternative to steps 5-6: 7,8-Dihydroneopterin 3'-triphosphate <=> 7,8-Dihydroneopterin. 7,8-Dihydroneopterin 3'-triphosphate + 3 H2O <=> 7,8-Dihydroneopterin + 3 Orthophosphate (R04620, EC 3.1.3.1). Catalysed by alkaline phosphatase: KBP46_02740, KBP46_17145; alkaline phosphatase D: KBP46_11000.
Step 7: 7,8-Dihydroneopterin <=> 6-(Hydroxymethyl)-7,8-dihydropterin. 7,8-Dihydroneopterin <=> Glycolaldehyde + 6-(Hydroxymethyl)-7,8-dihydropterin (R03504, EC 4.1.2.25). Catalysed by 7,8-dihydroneopterin aldolase/epimerase/oxygenase: folB (KBP46_18920).
Step 8: 6-(Hydroxymethyl)-7,8-dihydropterin <=> 6-Hydroxymethyl-7,8-dihydropterin diphosphate. ATP + 6-(Hydroxymethyl)-7,8-dihydropterin <=> AMP + 6-Hydroxymethyl-7,8-dihydropterin diphosphate (R03503, EC 2.7.6.3). Catalysed by 2-amino-4-hydroxy-6-hydroxymethyldihydropteridine diphosphokinase: folK (KBP46_19120).
Step 9: From the product of step 7: 6-(Hydroxymethyl)-7,8-dihydropterin <=> Dihydropteroate. 6-(Hydroxymethyl)-7,8-dihydropterin + 4-Aminobenzoate <=> Dihydropteroate + H2O (R03066, EC 2.5.1.15). Catalysed by dihydropteroate synthase: folP (KBP46_07915).
Step 10: From the product of step 8: 6-Hydroxymethyl-7,8-dihydropterin diphosphate <=> Dihydropteroate. 6-Hydroxymethyl-7,8-dihydropterin diphosphate + 4-Aminobenzoate <=> Diphosphate + Dihydropteroate (R03067, EC 2.5.1.15). Catalysed by dihydropteroate synthase: folP.
Step 11: Dihydropteroate <=> Dihydrofolate. ATP + Dihydropteroate + L-Glutamate <=> ADP + Orthophosphate + Dihydrofolate (R02237, EC 6.3.2.12, 6.3.2.17). Catalysed by dihydrofolate synthase / folylpolyglutamate synthase: KBP46_14880.
Step 12: Dihydrofolate <=> Tetrahydrofolate. Tetrahydrofolate + NAD+ <=> Dihydrofolate + NADH + H+ (R00936, EC 1.5.1.3). Catalysed by dihydrofolate reductase: KBP46_11365. Alternatively: Tetrahydrofolate + NADP+ <=> Dihydrofolate + NADPH + H+ (R00939, EC 1.5.1.3). Catalysed by dihydrofolate reductase: KBP46_11365.

## Pentose phosphate pathway (Pentose phosphate cycle) (module M00004, complete in this genome)
Step 1: beta-D-Glucose 6-phosphate <=> D-Glucono-1,5-lactone 6-phosphate. beta-D-Glucose 6-phosphate + NADP+ <=> D-Glucono-1,5-lactone 6-phosphate + NADPH + H+ (R02736, EC 1.1.1.363, 1.1.1.49). Catalysed by glucose-6-phosphate 1-dehydrogenase: zwf (KBP46_01110). Alternatively: beta-D-Glucose 6-phosphate + NAD+ <=> D-Glucono-1,5-lactone 6-phosphate + NADH + H+ (R10907, EC 1.1.1.363). Catalysed by glucose-6-phosphate 1-dehydrogenase: zwf.
Step 2: D-Glucono-1,5-lactone 6-phosphate <=> 6-Phospho-D-gluconate. D-Glucono-1,5-lactone 6-phosphate + H2O <=> 6-Phospho-D-gluconate (R02035, EC 3.1.1.31). Catalysed by 6-phosphogluconolactonase: pgl (KBP46_01115).
Step 3: 6-Phospho-D-gluconate <=> D-Ribulose 5-phosphate. 6-Phospho-D-gluconate + NADP+ <=> D-Ribulose 5-phosphate + CO2 + NADPH + H+ (R01528, EC 1.1.1.44). Catalysed by 6-phosphogluconate dehydrogenase: gndA (KBP46_01105). Alternatively: 6-Phospho-D-gluconate + NAD+ <=> D-Ribulose 5-phosphate + CO2 + NADH + H+ (R10221, EC 1.1.1.343). Catalysed by 6-phosphogluconate dehydrogenase: gndA.
Step 4: D-Ribulose 5-phosphate <=> D-Xylulose 5-phosphate (R01529, EC 5.1.3.1). Catalysed by ribulose-phosphate 3-epimerase: KBP46_05345.
Step 5: From the product of step 3: D-Ribulose 5-phosphate <=> D-Ribose 5-phosphate. D-Ribose 5-phosphate <=> D-Ribulose 5-phosphate (R01056, EC 5.3.1.6). Catalysed by ribose 5-phosphate isomerase B: rpiB (KBP46_15105).
Step 6: D-Ribose 5-phosphate + D-Xylulose 5-phosphate <=> Sedoheptulose 7-phosphate + D-Glyceraldehyde 3-phosphate. Sedoheptulose 7-phosphate + D-Glyceraldehyde 3-phosphate <=> D-Ribose 5-phosphate + D-Xylulose 5-phosphate (R01641, EC 2.2.1.1). Catalysed by transketolase: KBP46_09730, KBP46_09735.
Step 7: Sedoheptulose 7-phosphate + D-Glyceraldehyde 3-phosphate <=> D-Erythrose 4-phosphate + D-Fructose 6-phosphate (R08575, EC 2.2.1.2). Catalysed by transaldolase: fsa (KBP46_01560).
Step 8: D-Erythrose 4-phosphate + D-Xylulose 5-phosphate <=> D-Fructose 6-phosphate + D-Glyceraldehyde 3-phosphate. D-Fructose 6-phosphate + D-Glyceraldehyde 3-phosphate <=> D-Erythrose 4-phosphate + D-Xylulose 5-phosphate (R01067, EC 2.2.1.1). Catalysed by transketolase: KBP46_09730, KBP46_09735.
Step 9: D-Fructose 6-phosphate <=> alpha-D-Glucose 6-phosphate. alpha-D-Glucose 6-phosphate <=> D-Fructose 6-phosphate (R13199, EC 5.3.1.9). Catalysed by glucose-6-phosphate isomerase: pgi (KBP46_16395).
Step 10: alpha-D-Glucose 6-phosphate <=> beta-D-Glucose 6-phosphate (R02739, EC 5.3.1.9). Catalysed by glucose-6-phosphate isomerase: pgi.

## Valine/isoleucine biosynthesis, pyruvate => valine / 2-oxobutanoate => isoleucine (module M00019, complete in this genome)
Step 1: Pyruvate <=> (S)-2-Acetolactate. (S)-2-Acetolactate + CO2 <=> 2 Pyruvate (R00226, EC 2.2.1.6). Catalysed by acetolactate synthase I/II/III large subunit: ilvB (KBP46_07900); acetolactate synthase I/III small subunit: KBP46_07895.
Step 2: (S)-2-Acetolactate <=> 3-Hydroxy-3-methyl-2-oxobutanoic acid (R05071, EC 1.1.1.86). Catalysed by ketol-acid reductoisomerase: ilvC (KBP46_07890).
Step 3: 3-Hydroxy-3-methyl-2-oxobutanoic acid => (R)-2,3-Dihydroxy-3-methylbutanoate. (R)-2,3-Dihydroxy-3-methylbutanoate + NADP+ <=> 3-Hydroxy-3-methyl-2-oxobutanoic acid + NADPH + H+ (R04440, EC 1.1.1.86). Catalysed by ketol-acid reductoisomerase: ilvC.
Alternative to steps 2-3: (S)-2-Acetolactate => (R)-2,3-Dihydroxy-3-methylbutanoate. (R)-2,3-Dihydroxy-3-methylbutanoate + NADP+ <=> (S)-2-Acetolactate + NADPH + H+ (R04439, EC 1.1.1.86). Catalysed by ketol-acid reductoisomerase: ilvC.
Step 4: (R)-2,3-Dihydroxy-3-methylbutanoate <=> 3-Methyl-2-oxobutanoic acid. (R)-2,3-Dihydroxy-3-methylbutanoate <=> 3-Methyl-2-oxobutanoic acid + H2O (R04441, EC 4.2.1.9). Catalysed by dihydroxy-acid dehydratase: ilvD (KBP46_07905).
Step 5: 3-Methyl-2-oxobutanoic acid <=> L-Valine. L-Valine + 2-Oxoglutarate <=> 3-Methyl-2-oxobutanoic acid + L-Glutamate (R01214, EC 2.6.1.42). Catalysed by branched-chain amino acid aminotransferase: KBP46_05320, ilvE (KBP46_07910).
Step 6: New starting compound: 2-Oxobutanoate <=> (S)-2-Aceto-2-hydroxybutanoate. Pyruvate + 2-Oxobutanoate <=> (S)-2-Aceto-2-hydroxybutanoate + CO2 (R08648, EC 2.2.1.6). Catalysed by acetolactate synthase I/II/III large subunit: ilvB; acetolactate synthase I/III small subunit: KBP46_07895.
Step 7: (S)-2-Aceto-2-hydroxybutanoate <=> (R)-3-Hydroxy-3-methyl-2-oxopentanoate (R05069, EC 1.1.1.86). Catalysed by ketol-acid reductoisomerase: ilvC.
Step 8: (R)-3-Hydroxy-3-methyl-2-oxopentanoate => (R)-2,3-Dihydroxy-3-methylpentanoate. (R)-2,3-Dihydroxy-3-methylpentanoate + NADP+ <=> (R)-3-Hydroxy-3-methyl-2-oxopentanoate + NADPH + H+ (R05068, EC 1.1.1.86). Catalysed by ketol-acid reductoisomerase: ilvC.
Step 9: (R)-2,3-Dihydroxy-3-methylpentanoate <=> (S)-3-Methyl-2-oxopentanoic acid. (R)-2,3-Dihydroxy-3-methylpentanoate <=> (S)-3-Methyl-2-oxopentanoic acid + H2O (R05070, EC 4.2.1.9). Catalysed by dihydroxy-acid dehydratase: ilvD.
Step 10: (S)-3-Methyl-2-oxopentanoic acid <=> L-Isoleucine. L-Isoleucine + 2-Oxoglutarate <=> (S)-3-Methyl-2-oxopentanoic acid + L-Glutamate (R02199, EC 2.6.1.42). Catalysed by branched-chain amino acid aminotransferase: KBP46_05320, ilvE.

## De novo purine biosynthesis, PRPP + glutamine => IMP (module M00048, complete in this genome)
Step 1: 5-Phospho-alpha-D-ribose 1-diphosphate + L-Glutamine <=> 5-Phosphoribosylamine. 5-Phosphoribosylamine + Diphosphate + L-Glutamate <=> L-Glutamine + 5-Phospho-alpha-D-ribose 1-diphosphate + H2O (R01072, EC 2.4.2.14). Catalysed by amidophosphoribosyltransferase: KBP46_03480.
Step 2: 5-Phosphoribosylamine <=> 5'-Phosphoribosylglycinamide. ATP + 5-Phosphoribosylamine + Glycine <=> ADP + Orthophosphate + 5'-Phosphoribosylglycinamide (R04144, EC 6.3.4.13). Catalysed by phosphoribosylamine---glycine ligase: purD (KBP46_06670).
Step 3: 5'-Phosphoribosylglycinamide <=> 5'-Phosphoribosyl-N-formylglycinamide. 10-Formyltetrahydrofolate + 5'-Phosphoribosylglycinamide <=> Tetrahydrofolate + 5'-Phosphoribosyl-N-formylglycinamide (R04325, EC 2.1.2.2). Catalysed by phosphoribosylglycinamide formyltransferase 1: purN (KBP46_06680).
Step 4: 5'-Phosphoribosyl-N-formylglycinamide <=> 2-(Formamido)-N1-(5'-phosphoribosyl)acetamidine. ATP + 5'-Phosphoribosyl-N-formylglycinamide + L-Glutamine + H2O <=> ADP + Orthophosphate + 2-(Formamido)-N1-(5'-phosphoribosyl)acetamidine + L-Glutamate (R04463, EC 6.3.5.3). Catalysed by phosphoribosylformylglycinamidine synthase: KBP46_00355.
Step 5: 2-(Formamido)-N1-(5'-phosphoribosyl)acetamidine <=> Aminoimidazole ribotide. ATP + 2-(Formamido)-N1-(5'-phosphoribosyl)acetamidine <=> ADP + Orthophosphate + Aminoimidazole ribotide (R04208, EC 6.3.3.1). Catalysed by phosphoribosylformylglycinamidine cyclo-ligase: KBP46_06685.
Step 6: Aminoimidazole ribotide <=> 5-Carboxyamino-1-(5-phospho-D-ribosyl)imidazole. ATP + Aminoimidazole ribotide + HCO3- <=> ADP + Orthophosphate + 5-Carboxyamino-1-(5-phospho-D-ribosyl)imidazole (R07404, EC 6.3.4.18). Catalysed by 5-(carboxyamino)imidazole ribonucleotide synthase: KBP46_21455.
Step 7: 5-Carboxyamino-1-(5-phospho-D-ribosyl)imidazole <=> 1-(5-Phospho-D-ribosyl)-5-amino-4-imidazolecarboxylate (R07405, EC 5.4.99.18). Catalysed by 5-(carboxyamino)imidazole ribonucleotide mutase: purE (KBP46_21475).
Step 8: 1-(5-Phospho-D-ribosyl)-5-amino-4-imidazolecarboxylate <=> 1-(5'-Phosphoribosyl)-5-amino-4-(N-succinocarboxamide)-imidazole. ATP + 1-(5-Phospho-D-ribosyl)-5-amino-4-imidazolecarboxylate + L-Aspartate <=> ADP + Orthophosphate + 1-(5'-Phosphoribosyl)-5-amino-4-(N-succinocarboxamide)-imidazole (R04591, EC 6.3.2.6). Catalysed by phosphoribosylaminoimidazole-succinocarboxamide synthase: KBP46_03485.
Step 9: 1-(5'-Phosphoribosyl)-5-amino-4-(N-succinocarboxamide)-imidazole <=> 1-(5'-Phosphoribosyl)-5-amino-4-imidazolecarboxamide. 1-(5'-Phosphoribosyl)-5-amino-4-(N-succinocarboxamide)-imidazole <=> Fumarate + 1-(5'-Phosphoribosyl)-5-amino-4-imidazolecarboxamide (R04559, EC 4.3.2.2). Catalysed by adenylosuccinate lyase: KBP46_00340.
Step 10: 1-(5'-Phosphoribosyl)-5-amino-4-imidazolecarboxamide <=> 1-(5'-Phosphoribosyl)-5-formamido-4-imidazolecarboxamide. 10-Formyltetrahydrofolate + 1-(5'-Phosphoribosyl)-5-amino-4-imidazolecarboxamide <=> Tetrahydrofolate + 1-(5'-Phosphoribosyl)-5-formamido-4-imidazolecarboxamide (R04560, EC 2.1.2.3). Catalysed by phosphoribosylaminoimidazolecarboxamide formyltransferase / IMP cyclohydrolase: purH (KBP46_06675).
Step 11: 1-(5'-Phosphoribosyl)-5-formamido-4-imidazolecarboxamide <=> IMP. IMP + H2O <=> 1-(5'-Phosphoribosyl)-5-formamido-4-imidazolecarboxamide (R01127, EC 3.5.4.10). Catalysed by phosphoribosylaminoimidazolecarboxamide formyltransferase / IMP cyclohydrolase: purH.

## Histidine biosynthesis, PRPP => histidine (module M00026, complete in this genome)
Step 1: 5-Phospho-alpha-D-ribose 1-diphosphate <=> 1-(5-Phospho-D-ribosyl)-ATP. 1-(5-Phospho-D-ribosyl)-ATP + Diphosphate <=> ATP + 5-Phospho-alpha-D-ribose 1-diphosphate (R01071, EC 2.4.2.17). Catalysed by ATP phosphoribosyltransferase: KBP46_03700.
Step 2: 1-(5-Phospho-D-ribosyl)-ATP <=> Phosphoribosyl-AMP. 1-(5-Phospho-D-ribosyl)-ATP + H2O <=> Phosphoribosyl-AMP + Diphosphate (R04035, EC 3.6.1.31). Catalysed by phosphoribosyl-AMP cyclohydrolase / phosphoribosyl-ATP pyrophosphohydrolase: KBP46_03665.
Step 3: Phosphoribosyl-AMP <=> 5-(5-Phospho-D-ribosylaminoformimino)-1-(5-phosphoribosyl)-imidazole-4-carboxamide. Phosphoribosyl-AMP + H2O <=> 5-(5-Phospho-D-ribosylaminoformimino)-1-(5-phosphoribosyl)-imidazole-4-carboxamide (R04037, EC 3.5.4.19). Catalysed by phosphoribosyl-AMP cyclohydrolase / phosphoribosyl-ATP pyrophosphohydrolase: KBP46_03665.
Step 4: 5-(5-Phospho-D-ribosylaminoformimino)-1-(5-phosphoribosyl)-imidazole-4-carboxamide <=> N-(5'-Phospho-D-1'-ribulosylformimino)-5-amino-1-(5''-phospho-D-ribosyl)-4-imidazolecarboxamide (R04640, EC 5.3.1.16). Catalysed by phosphoribosylformimino-5-aminoimidazole carboxamide ribotide isomerase: hisA (KBP46_03675).
Step 5: N-(5'-Phospho-D-1'-ribulosylformimino)-5-amino-1-(5''-phospho-D-ribosyl)-4-imidazolecarboxamide <=> D-erythro-1-(Imidazol-4-yl)glycerol 3-phosphate. N-(5'-Phospho-D-1'-ribulosylformimino)-5-amino-1-(5''-phospho-D-ribosyl)-4-imidazolecarboxamide + L-Glutamine <=> D-erythro-1-(Imidazol-4-yl)glycerol 3-phosphate + 1-(5'-Phosphoribosyl)-5-amino-4-imidazolecarboxamide + L-Glutamate (R04558, EC 4.3.2.10). Catalysed by imidazole glycerol-phosphate synthase subunit HisF: hisF (KBP46_03670); imidazole glycerol-phosphate synthase subunit HisH: hisH (KBP46_03680).
Step 6: D-erythro-1-(Imidazol-4-yl)glycerol 3-phosphate <=> 3-(Imidazol-4-yl)-2-oxopropyl phosphate. D-erythro-1-(Imidazol-4-yl)glycerol 3-phosphate <=> 3-(Imidazol-4-yl)-2-oxopropyl phosphate + H2O (R03457, EC 4.2.1.19). Catalysed by imidazoleglycerol-phosphate dehydratase / histidinol-phosphatase: hisB (KBP46_03685).
Step 7: 3-(Imidazol-4-yl)-2-oxopropyl phosphate <=> L-Histidinol phosphate. L-Histidinol phosphate + 2-Oxoglutarate <=> 3-(Imidazol-4-yl)-2-oxopropyl phosphate + L-Glutamate (R03243, EC 2.6.1.9). Catalysed by histidinol-phosphate aminotransferase: hisC (KBP46_03690).
Step 8: L-Histidinol phosphate <=> L-Histidinol. L-Histidinol phosphate + H2O <=> L-Histidinol + Orthophosphate (R03013, EC 3.1.3.15). Catalysed by imidazoleglycerol-phosphate dehydratase / histidinol-phosphatase: hisB.
Step 9: L-Histidinol <=> L-Histidinal. L-Histidinol + NAD+ <=> L-Histidinal + NADH + H+ (R03012, EC 1.1.1.23). Catalysed by histidinol dehydrogenase: hisD (KBP46_03695).
Step 10: L-Histidinal <=> L-Histidine. L-Histidinal + H2O + NAD+ <=> L-Histidine + NADH + H+ (R01163, EC 1.1.1.23). Catalysed by histidinol dehydrogenase: hisD.

## Deoxyribonucleotide biosynthesis, ADP/GDP/CDP/UDP => dATP/dGTP/dCTP/dUTP (module M00053, complete in this genome)
Step 1: ADP <=> dADP. dADP + Thioredoxin disulfide + H2O <=> Thioredoxin + ADP (R02017, EC 1.17.4.1). Catalysed by ribonucleoside-diphosphate reductase alpha chain: KBP46_19920; ribonucleoside-diphosphate reductase beta chain: KBP46_19930.
Step 2: dADP <=> dATP. ATP + dADP <=> ADP + dATP (R01137, EC 2.7.4.6). Catalysed by nucleoside-diphosphate kinase: KBP46_05370.
Step 3: New starting compound: GDP <=> dGDP. dGDP + Thioredoxin disulfide + H2O <=> GDP + Thioredoxin (R02019, EC 1.17.4.1). Catalysed by ribonucleoside-diphosphate reductase alpha chain: KBP46_19920; ribonucleoside-diphosphate reductase beta chain: KBP46_19930.
Step 4: dGDP <=> dGTP. ATP + dGDP <=> ADP + dGTP (R01857, EC 2.7.4.6). Catalysed by nucleoside-diphosphate kinase: KBP46_05370.
Step 5: New starting compound: CDP <=> dCDP. dCDP + Thioredoxin disulfide + H2O <=> Thioredoxin + CDP (R02024, EC 1.17.4.1). Catalysed by ribonucleoside-diphosphate reductase alpha chain: KBP46_19920; ribonucleoside-diphosphate reductase beta chain: KBP46_19930.
Step 6: dCDP <=> dCTP. ATP + dCDP <=> ADP + dCTP (R02326, EC 2.7.4.6). Catalysed by nucleoside-diphosphate kinase: KBP46_05370.
Step 7: New starting compound: UDP <=> dUDP. dUDP + Thioredoxin disulfide + H2O <=> Thioredoxin + UDP (R02018, EC 1.17.4.1). Catalysed by ribonucleoside-diphosphate reductase alpha chain: KBP46_19920; ribonucleoside-diphosphate reductase beta chain: KBP46_19930.
Step 8: dUDP <=> dUTP. ATP + dUDP <=> ADP + dUTP (R02331, EC 2.7.4.6). Catalysed by nucleoside-diphosphate kinase: KBP46_05370.

## Gluconeogenesis, oxaloacetate => fructose-6P (module M00003, complete in this genome)
Step 1: Oxaloacetate <=> Phosphoenolpyruvate. ATP + Oxaloacetate <=> ADP + Phosphoenolpyruvate + CO2 (R00341, EC 4.1.1.49). Catalysed by phosphoenolpyruvate carboxykinase (ATP): pckA (KBP46_13095).
Step 2: Phosphoenolpyruvate <=> 2-Phospho-D-glycerate. 2-Phospho-D-glycerate <=> Phosphoenolpyruvate + H2O (R00658, EC 4.2.1.11). Catalysed by enolase 1/2/3: eno (KBP46_12450).
Step 3: 2-Phospho-D-glycerate <=> 3-Phospho-D-glycerate (R01518, EC 5.4.2.11, 5.4.2.12). Catalysed by 2,3-bisphosphoglycerate-dependent phosphoglycerate mutase: KBP46_03265; 2,3-bisphosphoglycerate-independent phosphoglycerate mutase: KBP46_05060.
Step 4: 3-Phospho-D-glycerate <=> 3-Phospho-D-glyceroyl phosphate. ATP + 3-Phospho-D-glycerate <=> ADP + 3-Phospho-D-glyceroyl phosphate (R01512, EC 2.7.2.3). Catalysed by phosphoglycerate kinase: KBP46_15100.
